Gut microbiome atlas model msp_0070: Carotenoid biosynthesis
Organism: Akkermansia muciniphila 2 (metagenomic species pangenome msp_0070)
3 reactions.
The model file names no subsystems; reactions are grouped by the subsystem or pathway that their identifiers have in BiGG, VMH, KEGG or MetaCyc, so a group may be only a fragment of its pathway.

reaction | equation | compartment | EC | gene rule | PMID
Geranylgeranyl-diphosphate:geranylgeranyl-diphosphate | 2 Geranylgeranyl diphosphate -> PPi + Prephytoene diphosphate | cytosol | 2.5.1.32 | - | -
prephytoene diphosphate:geranylgeranyl-diphosphate | Prephytoene diphosphate -> PPi + 15-cis-Phytoene | cytosol | 2.5.1.32 | - | -
prephytoene diphosphate:geranylgeranyl-diphosphate | Prephytoene diphosphate -> PPi + Phytoene | cytosol | 2.5.1.32 | - | -